Aminoacyl-tRNA biosynthesis in an organism or community that the file does not name
Subsystem of cleanWorkspace (franciscozorrilla/Chalmers-iGEM2018), a genome-scale metabolic model of an organism or community that the file does not name. It holds 22 reactions and 38 genes.

1. alanyl-tRNA synthetase (r_0157), EC 6.1.1.7
   ATP + L-alanine + tRNA(Ala) -> Ala-tRNA(Ala) + AMP + diphosphate  (system)
   Genes: KQC40845.1
   Note: Included by getModelFromHomology

2. amidase (r_0199), EC 6.3.5.7
   4-guanidinobutanamide + H2O -> 4-guanidinobutanoic acid + ammonium  (system)
   Genes: KQC42038.1 or KQC44743.1
   Note: Included by getModelFromHomology

3. arginyl-tRNA synthetase (r_0209), EC 6.1.1.19
   ATP + L-arginine + tRNA(Arg) -> AMP + Arg-tRNA(Arg) + diphosphate  (system)
   Genes: KQC43481.1 or KQC44656.1
   Note: Included by getModelFromHomology

4. Asparaginyl-tRNA synthetase (r_0212), EC 6.1.1.22
   ATP + L-asparagine + tRNA(Asn) -> AMP + Asn-tRNA(Asn) + diphosphate  (system)
   Genes: KQC43554.1 or KQC45251.1
   Note: Included by getModelFromHomology

5. Aspartyl-tRNA synthetase (r_0220), EC 6.1.1.12
   ATP + L-aspartate + tRNA(Asp) -> AMP + Asp-tRNA(Asp) + diphosphate  (system)
   Genes: KQC40528.1 or KQC42114.1
   Note: Included by getModelFromHomology

6. cysteinyl-tRNA synthetase (r_0313), EC 6.1.1.16
   ATP + L-cysteine + tRNA(Cys) -> AMP + Cys-tRNA(Cys) + diphosphate  (system)
   Genes: KQC41565.1
   Note: Included by getModelFromHomology

7. glutaminyl-tRNA synthetase (r_0478), EC 6.1.1.18
   ATP + L-glutamine + tRNA(Gln) -> AMP + diphosphate + Gln-tRNA(Gln)  (system)
   Genes: KQC40990.1 or KQC44088.1
   Note: Included by getModelFromHomology

8. glutamyl-tRNA synthetase (r_0479), EC 6.1.1.17
   ATP + L-glutamate + tRNA(Glu) -> AMP + diphosphate + Glu-tRNA(Glu)  (system)
   Genes: KQC40990.1 or KQC41168.1 or KQC44088.1
   Note: Included by getModelFromHomology

9. glycyl-tRNA synthetase (r_0512), EC 6.1.1.14
   ATP + L-glycine + tRNA(Gly) -> AMP + diphosphate + Gly-tRNA(Gly)  (system)
   Genes: KQC40687.1 or KQC45530.1
   Note: Included by getModelFromHomology

10. histidyl-tRNA synthetase (r_0539), EC 6.1.1.21
   ATP + L-histidine + tRNA(His) -> AMP + diphosphate + His-tRNA(His)  (system)
   Genes: KQC40650.1
   Note: Included by getModelFromHomology

11. isoleucyl-tRNA synthetase (r_0665), EC 6.1.1.5
   ATP + L-isoleucine + tRNA(Ile) -> AMP + diphosphate + Ile-tRNA(Ile)  (system)
   Genes: KQC40586.1 or KQC45352.1
   Note: Included by getModelFromHomology

12. leucyl-tRNA synthetase (r_0701), EC 6.1.1.4
   ATP + L-leucine + tRNA(Leu) -> AMP + diphosphate + Leu-tRNA(Leu)  (system)
   Genes: KQC40474.1 or KQC42457.1
   Note: Included by getModelFromHomology

13. lysyl-tRNA synthetase (r_0711), EC 6.1.1.6
   ATP + L-lysine + tRNA(Lys) -> AMP + diphosphate + Lys-tRNA(Lys)  (system)
   Genes: KQC41418.1 or KQC44933.1
   Note: Included by getModelFromHomology

14. methionyl-tRNA synthetase (r_0729), EC 6.1.1.10
   ATP + L-methionine + tRNA(Met) -> AMP + diphosphate + Met-tRNA(Met)  (system)
   Genes: KQC43643.1 or KQC43725.1
   Note: Included by getModelFromHomology

15. methionyl-tRNA formyltransferase (r_0728), EC 2.1.2.9
   10-formyl-THF + Met-tRNA(Met) -> fMet-tRNA(fMet) + H+ + THF  (system)
   Genes: KQC45407.1
   Note: Included by getModelFromHomology

16. phenylalanyl-tRNA synthetase (r_0852), EC 6.1.1.20
   ATP + L-phenylalanine + tRNA(Phe) -> AMP + diphosphate + Phe-tRNA(Phe)  (system)
   Genes: KQC40662.1 or (KQC44177.1 and KQC42184.1)
   Note: Included by getModelFromHomology

17. prolyl-tRNA synthetase (r_0941), EC 6.1.1.15
   ATP + L-proline + tRNA(Pro) -> AMP + diphosphate + H+ + Pro-tRNA(Pro)  (system)
   Genes: KQC43553.1
   Note: Included by getModelFromHomology

18. seryl-tRNA synthetase (r_0995), EC 6.1.1.11
   ATP + L-serine + tRNA(Ser) -> AMP + diphosphate + Ser-tRNA(Ser)  (system)
   Genes: KQC43562.1 or KQC44945.1
   Note: Included by getModelFromHomology

19. threonyl-tRNA synthetase (r_1042), EC 6.1.1.3
   ATP + L-threonine + tRNA(Thr) -> AMP + diphosphate + Thr-tRNA(Thr)  (system)
   Genes: KQC42802.1 or KQC43284.1
   Note: Included by getModelFromHomology

20. tryptophanyl-tRNA synthetase (r_1057), EC 6.1.1.2
   ATP + L-tryptophan + tRNA(Trp) -> AMP + diphosphate + Trp-tRNA(Trp)  (system)
   Genes: KQC41228.1 or KQC44718.1
   Note: Included by getModelFromHomology

21. tyrosyl-tRNA synthetase (r_1066), EC 6.1.1.1
   ATP + L-tyrosine + tRNA(Tyr) -> AMP + diphosphate + Tyr-tRNA(Tyr)  (system)
   Genes: KQC40534.1 or KQC43714.1
   Note: Included by getModelFromHomology

22. valyl-tRNA synthetase (r_1089), EC 6.1.1.9
   ATP + L-valine + tRNA(Val) -> AMP + diphosphate + Val-tRNA(Val)  (system)
   Genes: KQC43795.1
   Note: Included by getModelFromHomology

Genes: KQC40845.1, KQC42038.1, KQC44743.1, KQC43481.1, KQC44656.1, KQC43554.1, KQC45251.1, KQC40528.1, KQC42114.1, KQC41565.1, KQC40990.1, KQC44088.1, KQC41168.1, KQC40687.1, KQC45530.1, KQC40650.1, KQC40586.1, KQC45352.1, KQC40474.1, KQC42457.1, KQC41418.1, KQC44933.1, KQC45407.1, KQC43643.1, KQC43725.1, KQC40662.1, KQC44177.1, KQC42184.1, KQC43553.1, KQC43562.1, KQC44945.1, KQC42802.1, KQC43284.1, KQC41228.1, KQC44718.1, KQC40534.1, KQC43714.1, KQC43795.1